Cobalamin transport and metabolism - Bacillus thuringiensis BMB171
KEGG pathway btb04980
Organism: Bacillus thuringiensis BMB171 (Prokaryotes > Bacteria > Bacilli > Bacillus)
Genes are placed on KEGG's reference pathway by orthology. The organism may not use every step.
Class: Organismal Systems > Digestive system

[Interactions and regulation (reference wiring, genes placed by orthology)]
- BMB171_C1312 [MMAB] activates Cob(II)alamin by binding.

[Genes]
- BMB171_C1312: putative cytoplasmic protein [K00798; EC 2.5.1.17]
- metH (BMB171_C3922): 5-methyltetrahydrofolate--homocysteine methyltransferase [K00548; EC 2.1.1.13]
